Sulfur Metabolism (Propanesulfonate) (SMP0440769)

Organism: Escherichia coli HS
Category: Metabolite Pathway / Metabolic

Summary:
The sulfur metabolism pathway starts in three possible ways. The first is the uptake of sulfate through an active transport reaction via a sulfate transport system containing an ATP-binding protein which hydrolyses ATP. Sulfate is converted by the sulfate adenylyltransferase enzymatic complex to adenosine phosphosulfate through the addition of adenine from a molecule of ATP, along with one phosphate group. Adenosine phosphosulfate is further converted to phoaphoadenosine phosphosulfate through an ATP hydrolysis and dehydrogenation reaction by the adenylyl-sulfate kinase. Phoaphoadenosine phosphosulfate is finally dehydrogenated and converted to sulfite by phosphoadenosine phosphosulfate reductase. This reaction requires magnesium, and adenosine 3',5'-diphosphate is the bi-product. A thioredoxin is also oxidized. Sulfite can also be produced from the dehydrogenation of cyanide along with the conversion of thiosulfate to thiocyanate by the thiosulfate sulfurtransferase enzymatic complex. Sulfite next undergoes a series of reactions that lead to the production of pyruvic acid, which is a precursor for pathways such as gluconeogenesis. The first reaction in this series is the conversion of sulfite to hydrogen sulfide through hygrogenation and the deoxygenation of sulfite to form a water molecule. The reaction is catalyzed by the sulfite reductase [NADPH] flavoprotein alpha and beta components. Siroheme, 4Fe-4S, flavin mononucleotide, and FAD function as cofactors or prosthetic groups. Hydrogen sulfide next undergoes dehydrogenation in a reversible reaction to form L-Cysteine and acetic acid, via the cysteine synthase complex and the coenzyme pyridoxal 5'-phosphate. L-Cysteine is dehydrogenated and converted to 2-aminoacrylic acid (a bronsted acid) and hydrogen sulfide(which may be reused) by a larger enzymatic complex composed of cysteine synthase A/B, protein malY, cystathionine-β-lyase, and tryptophanase, along with the coenzyme pyridoxal 5'-phosphate. 2-aminoacrylic acid isomerizes to 2-iminopropanoate, which along with a water molecule and a hydrogen ion is lastly converted to pyruvic acid and ammonium in a spontaneous fashion. The second possible initial starting point for sulfur metabolism is the import of taurine(an alternate sulfur source) into the cytoplasm via the taurine ABC transporter complex. Taurine, oxoglutaric acid, and oxygen are converted to sulfite by the alpha-ketoglutarate-dependent taurine dioxygenase. Carbon dioxide, succinic acid, and aminoacetaldehyde are bi-products of this reaction. Sulfite next enters pyruvic acid synthesis as already described. The third variant of sulfur metabolism starts with the import of an alkyl sulfate, in this case 1-butanesulfonate, into the cytoplasm via an aliphatic sulfonate ABC transporter complex which hydrolyses ATP. 1-butanesulfonate is dehydrogenated and along with oxygen is converted to sulfite and betaine aldehyde by the FMNH2-dependent alkanesulfonate monooxygenase enzyme. Water and flavin mononucleotide(which is used in a subsequent reaction as a prosthetic group) are also produced. Sulfite is next converted to pyruvic acid by the process already described.

References:
PMID 2185135, PMID 1316900, PMID 9278503, PMID 16738553, PMID 1332767, PMID 8955387, PMID 3045764, PMID 1712397, PMID 9097039, PMID 14672665, PMID 7982894, PMID 9205837